One subsystem of Pantoea.dispersa_21_model (LanCong07/maize), a genome-scale metabolic model of Pantoea dispersa: 3 reactions.
The model file names no subsystems; reactions are grouped by the subsystem or pathway that their identifiers have in BiGG, VMH, KEGG or MetaCyc, so a group may be only a fragment of its pathway.

reaction | equation | compartment | EC | gene rule | PMID
Beta-glucosidase | Cellobiose + H2O <=> 2 D-Glucose | cytosol | 3.2.1.21, 3.2.1.74 | - | -
Beta-fructofuranosidase | H2O + Alpha,alpha'-Trehalose 6-phosphate <=> D-Fructose + D-Glucose 6-phosphate | cytosol | - | - | -
Alpha glucosidase | H2O + Maltose => 2 D-Glucose | cytosol | 3.2.1.20 | - | -

Subsystem: Starch and sucrose metabolism